# Glycerolipid metabolism - Enterococcus faecalis ATCC 29212
KEGG pathway efq00561
Organism: Enterococcus faecalis ATCC 29212 (Prokaryotes > Bacteria > Bacilli > Enterococcus)
Genes are placed on KEGG's reference pathway by orthology. The organism may not use every step.
Class: Metabolism > Lipid metabolism

Reactions:
- 1-Acyl-sn-glycerol 3-phosphate => Phosphatidate. Phosphatidate + CoA <=> 1-Acyl-sn-glycerol 3-phosphate + Acyl-CoA (R02241, EC 2.3.1.51). Catalysed by 1-acyl-sn-glycerol-3-phosphate acyltransferase: DR75_1390.
- Glycerol => sn-Glycerol 3-phosphate. ATP + Glycerol <=> ADP + sn-Glycerol 3-phosphate (R00847, EC 2.7.1.30). Catalysed by glycerol kinase: glpK (DR75_895).
- Acyl phosphate + sn-Glycerol 3-phosphate => 1-Acyl-sn-glycerol 3-phosphate. Acyl phosphate + sn-Glycerol 3-phosphate <=> 1-Acyl-sn-glycerol 3-phosphate + Orthophosphate (R12241, EC 2.3.1.275). Catalysed by acyl phosphate:glycerol-3-phosphate acyltransferase: plsY (DR75_642).
- 1,2-Diacyl-sn-glycerol => Phosphatidate. ATP + 1,2-Diacyl-sn-glycerol <=> ADP + Phosphatidate (R02240, EC 2.7.1.107). Catalysed by diacylglycerol kinase (ATP): DR75_2683.
- 1,2-Diacyl-sn-glycerol => 3-D-Glucosyl-1,2-diacylglycerol. UDP-glucose + 1,2-Diacyl-sn-glycerol <=> UDP + 3-D-Glucosyl-1,2-diacylglycerol (R02689, EC 2.4.1.336). Catalysed by 1,2-diacylglycerol 3-beta-glucosyltransferase: DR75_1211.
- Diglucosyldiacylglycerol => Glycerophosphoglycoglycerolipid. Phosphatidylglycerol + Diglucosyldiacylglycerol <=> 1,2-Diacyl-sn-glycerol + Glycerophosphoglycoglycerolipid (R05081, EC 2.7.8.20). Catalysed by lipoteichoic acid synthase: DR75_327, DR75_805.
- 1,2-Diacyl-sn-glycerol => 1,2-Diacyl-3-alpha-D-glucosyl-sn-glycerol. UDP-glucose + 1,2-Diacyl-sn-glycerol <=> UDP + 1,2-Diacyl-3-alpha-D-glucosyl-sn-glycerol (R10850, EC 2.4.1.337). Catalysed by 1,2-diacylglycerol 3-alpha-glucosyltransferase: DR75_1583.
- 1,2-Diacyl-3-alpha-D-glucosyl-sn-glycerol => alpha-Kojibiosyldiacylglycerol. UDP-glucose + 1,2-Diacyl-3-alpha-D-glucosyl-sn-glycerol <=> UDP + alpha-Kojibiosyldiacylglycerol (R05164, EC 2.4.1.208). Catalysed by 1,2-diacylglycerol-3-alpha-glucose alpha-1,2-glucosyltransferase: DR75_1584.
- alpha-Kojibiosyldiacylglycerol => Glycerophosphoglycoglycerolipid. Phosphatidylglycerol + alpha-Kojibiosyldiacylglycerol <=> 1,2-Diacyl-sn-glycerol + Glycerophosphoglycoglycerolipid (R10849, EC 2.7.8.20). Catalysed by lipoteichoic acid synthase: DR75_327, DR75_805.
- Glycerol <=> Glycerone. Glycerol + NAD+ <=> Glycerone + NADH + H+ (R01034, EC 1.1.1.6). Catalysed by glycerol dehydrogenase: DR75_432.
- Glycerone => Glycerone phosphate. Phosphoenolpyruvate + Glycerone <=> Pyruvate + Glycerone phosphate (R01012, EC 2.7.1.121). Catalysed by phosphoenolpyruvate---glycerone phosphotransferase subunit DhaK: dhaK (DR75_434); phosphoenolpyruvate---glycerone phosphotransferase subunit DhaL: dhaL (DR75_435); phosphoenolpyruvate---glycerone phosphotransferase subunit DhaM: DR75_433.
- D-Glyceraldehyde <=> D-Glycerate. D-Glyceraldehyde + NAD+ + H2O <=> D-Glycerate + NADH + H+ (R01752, EC 1.2.1.3). Catalysed by aldehyde dehydrogenase (NAD+): DR75_2276.
- D-Glycerate => 2-Phospho-D-glycerate. D-Glycerate + ATP <=> 2-Phospho-D-glycerate + ADP (R08572, EC 2.7.1.165). Catalysed by glycerate 2-kinase: DR75_1347.
- Acyl-[acyl-carrier protein] => Acyl phosphate. Acyl-[acyl-carrier protein] + Orthophosphate <=> Acyl phosphate + Acyl-carrier protein (R12240, EC 2.3.1.274). Catalysed by phosphate acyltransferase: plsX (DR75_1824).
